AGORA2 Escherichia coli KTE137: Taurine and hypotaurine metabolism
Organism: Escherichia coli KTE137
3 reactions and 7 genes.

1. 3-Sulfoalanine Carboxy-Lyase (LCYSTCBOXL), EC 4.1.1.15, 4.1.1.29
   L-cysteate(1-) + H+ => CO2 + Taurine  (cytosol)
   Genes: WP_001295380.1 or WP_000978663.1

2. L-arginine:taurine amidinotransferase (TAUAT)
   L-arginine + Taurine <=> Ornithine + Taurocyamine  (cytosol)
   Genes: WIY_RS02950 or WIY_RS18980 or WIY_RS22750 or WIY_RS10805

3. Hypotaurine:NAD+ Oxidoreductase (r0381)
   H2O + Hypotaurine + NAD+ <=> H+ + NADH + Taurine  (cytosol)
   Genes: WP_000160795.1